# Pentose phosphate pathway - Brachybacterium sp. GU-2
KEGG pathway brac00030
Organism: Brachybacterium sp. GU-2 (Prokaryotes > Bacteria > Actinomycetota > Brachybacterium)
The steps and any description are KEGG's general ones. This genome's genes are matched to them by orthology.
Class: Metabolism > Carbohydrate metabolism

Pentose phosphate pathway, non-oxidative phase, fructose-6P => ribose-5P (module M00007, complete in this genome):
1) D-Fructose 6-phosphate + D-Glyceraldehyde 3-phosphate <=> D-Erythrose 4-phosphate + D-Xylulose 5-phosphate (R01067, EC 2.2.1.1). Catalysed by transketolase: tkt (RBL05_05890), RBL05_07405.
2) D-Erythrose 4-phosphate + D-Fructose 6-phosphate <=> Sedoheptulose 7-phosphate + D-Glyceraldehyde 3-phosphate. Sedoheptulose 7-phosphate + D-Glyceraldehyde 3-phosphate <=> D-Erythrose 4-phosphate + D-Fructose 6-phosphate (R08575, EC 2.2.1.2). Catalysed by transaldolase: tal (RBL05_05885).
3) Sedoheptulose 7-phosphate + D-Glyceraldehyde 3-phosphate <=> D-Ribose 5-phosphate + D-Xylulose 5-phosphate (R01641, EC 2.2.1.1). Catalysed by transketolase: tkt, RBL05_07405.
4) D-Xylulose 5-phosphate <=> D-Ribulose 5-phosphate. D-Ribulose 5-phosphate <=> D-Xylulose 5-phosphate (R01529, EC 5.1.3.1). Catalysed by ribulose-phosphate 3-epimerase: rpe (RBL05_06530).
5) D-Ribulose 5-phosphate <=> D-Ribose 5-phosphate. D-Ribose 5-phosphate <=> D-Ribulose 5-phosphate (R01056, EC 5.3.1.6). Catalysed by ribose 5-phosphate isomerase B: RBL05_03380, RBL05_13585, RBL05_15040.

Formaldehyde assimilation, ribulose monophosphate pathway (module M00345, complete in this genome):
1) D-Ribulose 5-phosphate + Formaldehyde <=> D-arabino-Hex-3-ulose 6-phosphate (R05338, EC 4.1.2.43). Catalysed by 3-hexulose-6-phosphate synthase: hxlA (RBL05_03615).
2) D-arabino-Hex-3-ulose 6-phosphate <=> D-Fructose 6-phosphate (R05339, EC 5.3.1.27). Catalysed by 6-phospho-3-hexuloisomerase: hxlB (RBL05_03620).
3) D-Fructose 6-phosphate => D-Fructose 1,6-bisphosphate. ATP + D-Fructose 6-phosphate <=> ADP + D-Fructose 1,6-bisphosphate (R00756, EC 2.7.1.11). Catalysed by ATP-dependent phosphofructokinase / diphosphate-dependent phosphofructokinase: RBL05_02995.
4) D-Fructose 1,6-bisphosphate <=> D-Glyceraldehyde 3-phosphate. D-Fructose 1,6-bisphosphate <=> Glycerone phosphate + D-Glyceraldehyde 3-phosphate (R01068, EC 4.1.2.13). Catalysed by fructose-bisphosphate aldolase, class II: fbaA (RBL05_12035).

Pentose phosphate pathway (Pentose phosphate cycle) (module M00004, partly present):
1) beta-D-Glucose 6-phosphate => D-Glucono-1,5-lactone 6-phosphate. beta-D-Glucose 6-phosphate + NADP+ <=> D-Glucono-1,5-lactone 6-phosphate + NADPH + H+ (R02736, EC 1.1.1.363, 1.1.1.49). Catalysed by glucose-6-phosphate 1-dehydrogenase: zwf (RBL05_05880). Alternatively: beta-D-Glucose 6-phosphate + NAD+ <=> D-Glucono-1,5-lactone 6-phosphate + NADH + H+ (R10907, EC 1.1.1.363, 1.1.1.388). Catalysed by glucose-6-phosphate 1-dehydrogenase: zwf; NAD+ dependent glucose-6-phosphate dehydrogenase: RBL05_08595.
2) D-Glucono-1,5-lactone 6-phosphate => 6-Phospho-D-gluconate. Reaction R02035. No gene is listed for this step.
3) 6-Phospho-D-gluconate => D-Ribulose 5-phosphate. 6-Phospho-D-gluconate + NADP+ <=> D-Ribulose 5-phosphate + CO2 + NADPH + H+ (R01528, EC 1.1.1.44). Catalysed by 6-phosphogluconate dehydrogenase: gndA (RBL05_01525). Alternatively: 6-Phospho-D-gluconate + NAD+ <=> D-Ribulose 5-phosphate + CO2 + NADH + H+ (R10221, EC 1.1.1.343). Catalysed by 6-phosphogluconate dehydrogenase: gndA.
4) D-Ribulose 5-phosphate <=> D-Xylulose 5-phosphate. Reaction R01529 (rpe), as in step 4 of module M00007.
5) From the product of step 3: D-Ribulose 5-phosphate <=> D-Ribose 5-phosphate. Reaction R01056 (RBL05_03380, RBL05_13585, RBL05_15040), as in step 5 of module M00007.
6) D-Ribose 5-phosphate + D-Xylulose 5-phosphate <=> Sedoheptulose 7-phosphate + D-Glyceraldehyde 3-phosphate. Reaction R01641 (tkt, RBL05_07405), as in step 3 of module M00007.
7) Sedoheptulose 7-phosphate + D-Glyceraldehyde 3-phosphate <=> D-Erythrose 4-phosphate + D-Fructose 6-phosphate. Reaction R08575 (tal), as in step 2 of module M00007.
8) D-Erythrose 4-phosphate + D-Xylulose 5-phosphate <=> D-Fructose 6-phosphate + D-Glyceraldehyde 3-phosphate. Reaction R01067 (tkt, RBL05_07405), as in step 1 of module M00007.
9) D-Fructose 6-phosphate <=> alpha-D-Glucose 6-phosphate. alpha-D-Glucose 6-phosphate <=> D-Fructose 6-phosphate (R13199, EC 5.3.1.9). Catalysed by glucose-6-phosphate isomerase: pgi (RBL05_03025).
10) alpha-D-Glucose 6-phosphate <=> beta-D-Glucose 6-phosphate (R02739, EC 5.3.1.9). Catalysed by glucose-6-phosphate isomerase: pgi.

Further reactions:
* 2-Dehydro-3-deoxy-6-phospho-D-gluconate <=> D-Glyceraldehyde 3-phosphate + Pyruvate (R05605, EC 4.1.2.14). Catalysed by 2-dehydro-3-deoxyphosphogluconate aldolase / (4S)-4-hydroxy-2-oxoglutarate aldolase: RBL05_15455.
* D-Ribose 5-phosphate <=> 5-Phospho-alpha-D-ribose 1-diphosphate. ATP + D-Ribose 5-phosphate <=> AMP + 5-Phospho-alpha-D-ribose 1-diphosphate (R01049, EC 2.7.6.1). Catalysed by ribose-phosphate pyrophosphokinase: RBL05_17010.
* D-Xylulose 5-phosphate => D-Glyceraldehyde 3-phosphate. D-Xylulose 5-phosphate + Orthophosphate <=> Acetyl phosphate + D-Glyceraldehyde 3-phosphate + H2O (R01621, EC 4.1.2.9). Catalysed by xylulose-5-phosphate/fructose-6-phosphate phosphoketolase: RBL05_09810.
* D-Fructose 6-phosphate <=> D-Fructose 1,6-bisphosphate. Diphosphate + D-Fructose 6-phosphate <=> Orthophosphate + D-Fructose 1,6-bisphosphate (R00764, EC 2.7.1.90). Catalysed by diphosphate-dependent phosphofructokinase: RBL05_08440; ATP-dependent phosphofructokinase / diphosphate-dependent phosphofructokinase: RBL05_02995.
* D-Fructose 1,6-bisphosphate => D-Fructose 6-phosphate. D-Fructose 1,6-bisphosphate + H2O <=> D-Fructose 6-phosphate + Orthophosphate (R00762, EC 3.1.3.11). Catalysed by fructose-1,6-bisphosphatase II: glpX (RBL05_15610).
* alpha-D-Glucose 6-phosphate <=> beta-D-Fructose 6-phosphate (R02740, EC 5.3.1.9). Catalysed by glucose-6-phosphate isomerase: pgi.
* D-Gluconic acid => 6-Phospho-D-gluconate. ATP + D-Gluconic acid <=> ADP + 6-Phospho-D-gluconate (R01737, EC 2.7.1.12). Catalysed by gluconokinase: RBL05_14385.
* D-Ribose <=> D-Ribose 5-phosphate. ATP + D-Ribose <=> ADP + D-Ribose 5-phosphate (R01051, EC 2.7.1.15). Catalysed by ribokinase: RBL05_14550.
* alpha-D-Ribose 1-phosphate <=> D-Ribose 5-phosphate (R01057, EC 5.4.2.2). Catalysed by phosphoglucomutase: pgm (RBL05_01170).
* 2-Deoxy-D-ribose 5-phosphate <=> D-Glyceraldehyde 3-phosphate. 2-Deoxy-D-ribose 5-phosphate <=> D-Glyceraldehyde 3-phosphate + Acetaldehyde (R01066, EC 4.1.2.4). Catalysed by deoxyribose-phosphate aldolase: deoC (RBL05_09325).
* Deoxyribose <=> 2-Deoxy-D-ribose 5-phosphate. 2-Deoxy-D-ribose 5-phosphate + ADP <=> Deoxyribose + ATP (R02750, EC 2.7.1.15). Catalysed by ribokinase: RBL05_14550.

Modules complete in this genome:
* Formaldehyde assimilation, ribulose monophosphate pathway (M00345)
* PRPP biosynthesis, ribose-5P => PRPP (M00005)
* Pentose phosphate pathway, non-oxidative phase, fructose-6P => ribose-5P (M00007)
